blankName (saracardoso/Metabolic_Models): Exchange/demand reactions
Organism: Homo sapiens
1497 reactions.

- H+ [extracellular] + inositol-1-phosphate [extracellular] => H+ [cytosol] + inositol-1-phosphate [cytosol]. Transport of Myo-Inositol 1-Phosphate, Proton Symport, no gene assigned. PMID 8145081. Closed in the default model.
Boundary reactions, extracellular, closed by default: benzo[a]pyrene; naphthalene; aflatoxin B1; trichloroethene; bromobenzene; 7,12-dimethylbenz[a]anthracene; 4-(n-nitrosomethylamino)-1-(3-pyridyl)-1-butanone; 1-nitronaphthalene; 1,1-dichloroethylene; 1,2-dibromoethane; chylomicron; SMCFA-blood-pool; heptylic acid; nonanoic acid; undecylic acid; NEFA blood pool in; VLDL; LDL; HDL remnant; NEFA blood pool out; phospholipids extracellular pool; PNP; thiamin-PPP; heme; dihydroneopterin; heparan sulfate proteoglycan; chondroitin sulfate B - dermatan sulfate (IdoA2S-GalNAc4S) proteoglycan; hyaluronan biosynthesis, precursor 1; LPL; gamma-tocotrienol; chitin-component; 10-formyl-THF; 10-formyl-THF-glu(5); 10-formyl-THF-glu(6); 10-formyl-THF-glu(7); fatty acid pool; (24R)-24,25-dihydroxycalciol; 4-nitrocatechol; 4-hydroxy-tolbutamide; 4-nitrophenyl-sulfate; 5alpha-dihydrotestosterone-glucuronide; pentaglutamyl-folate(THF); 6beta-hydroxytestosterone; hexaglutamyl-folate(THF); heptaglutamyl-folate(THF); type III A glycolipid; type IIIAb; N-acetylglucosamine; acetylcholine; sialyl(1,3)-sialyl(2,6)-galactosylgloboside; sialyl(2,3)-sialyl(2,6)-galactosylgloboside; 3,8-LD1; 1-alkyl-2-lysoglycerol-3-phosphocholine; alpha-pinene-oxide; (+)-alpha-pinene; bilirubin-monoglucuronoside; coumarin; digalactosylceramidesulfate; aflatoxin B1-exo-8,9-epoxide; ebastine; hydroxylated-ebastine; 16-glucuronide-estriol; estrone-glucuronide; III3Fuc-nLc6Cer; IV3NeuAc,III3Fuc-nLc4Cer; fucfuc132galacglcgal14acglcgalgluside heparan sulfate; fucfucfucgalacglc13galacglcgal14acglcgalgluside heparan sulfate; fucfucfucgalacglcgal14acglcgalgluside heparan sulfate; lacto-N-fucopentaosyl-III-ceramide; fucosyl-galactosylgloboside; gal-glcnac-gal-globoside; galfuc12gal14acglcgalgluside heparan sulfate; galfucgalacglcgal14acglcgalgluside heparan sulfate; galgalfucfucgalacglcgalacglcgal14acglcgalgluside heparan sulfate; galgalgalthcrm heparan sulfate; GD1beta; (5-L-glutamyl)-L-amino acid; GP1c; GQ1b; GT1a; guanine; 4-hydroxy-17beta-estradiol; umbelliferone; 6-hydroxypaclitaxel; IDP; leukotriene A4; maltose; maltotriose; nifedipine; hydroxy-nifedipine; hydroxide; (1R,2S)-naphthalene 1,2-oxide; [protein]-L-lysine; perillyl alcohol; (S)-3-sulfolactate; sphingosylphosphorylcholine; starch structure 1; starch structure 2; paclitaxel; thymine; tolbutamide; trehalose; 3,5,3-triiodothyronine-4-sulfate; testosterone glucuronide; testosterone sulfate; tyramine-O-sulfate; 12-hydroxydodecanoic acid; 14-hydroxytetradecanoic acid; 16-hydroxyhexadecanoic acid; 19-hydroxytestosterone; galactosylglycerol; maltodecaose; phenylacetylglycine; itaconate; hyodeoxycholate; glycodeoxycholate; 4-nitrophenyl-phosphate; 5-L-gamma-glutamyl; agmatine; G00022; G00032; G00086; spermine dialdehyde; G00079; G00082; G00083; n5m2masn; glcnac-alpha-1,4-core 2; eumelanin; core 5; core 7; core 8; 4-hydroxyretinoic acid; albumin; Fatty Acid 9-Cis-Retinol; ceramide-1P pool; (4Z,7Z,10Z,13Z,16Z)-DPA; Ley Glycolipid; glycogenin G4G7; Glycogen, Structure 4 (Glycogenin-1,6-{2[1,4-Glc], [1,4-Glc]}); Glycogen, Structure 5 (Glycogenin-2[1,4-Glc]); (6Z,9Z)-octadecadienoic acid; PE-LD pool; cholest-5-ene-3beta,7alpha,25-triol; cholest-5-ene-3beta,7alpha,27-triol; 6-[(1S,2R)-1,2-dihydroxy-3-triphosphooxypropyl]-7,8-dihydropterin; glycerone; dTMP; dTTP; isomaltose.
Boundary reactions, extracellular, closed by default: 3-keto-beta-D-galactose; lactose-6-phosphate; gamma-glutamyl-beta-cyanoalanine; gamma-glutamyl-3-aminopropiononitrile; GM1; prostaglandin H2; prostaglandin I2; dTDP; L-3-cyanoalanine; antichymotrypsin; antitrypsin; fibrinogen; haptoglobin; plasminogen; prothrombin; MAM00186s; prostaglandin B1; prostaglandin C1; prostaglandin C2; prostaglandin G2; spermine monoaldehyde; spermidine monoaldehyde 2; spermidine dialdehyde; spermidine monoaldehyde 1; maltopentaose; beta-casomorphin; beta-casomorphin (1-6); neocasomorphin; neocasomorphin (1-5); apelin-13; apelin-(1-12); maltoheptaose; maltononaose; 2,3-cyclic-UMP; 3-UMP; kinetensin; kinetensin 1-7; kinetensin 1-8; neuromedin N; neuromedin N(1-4); kinetensin 1-3; kinetensin 4-8; N-acetyl-seryl-aspartyl-lysyl-proline; N-acetyl-seryl-aspartate; lysyl-proline; hypochlorite; UDP-galactose; D-galactosyl-N-acylsphingosine; alloxan; alpha-CEHC-glucuronide; 3-carboxy-alpha-chromanol; Malonyl Carnitine; Succinyl Carnitine; Lauroyl Carnitine; Tetradecadienoyl Carnitine; D-alanyl-D-alanine; Beta-Glucans; Beta Glucan-Glycocholate Complex; Beta Glucan-Taurocholic Acid Complex; Beta Glucan-Taurodeoxycholic Acid Complex; Glycyl-Glycine; Gums; Guar Gum-Deoxyxholic Acid Complex; Guar Gum-Glycocholate Complex; Guar Gum-Taurocholic Acid Complex; Leucyl-Glycine; Leucylleucine; Pectin; Pectin-Deoxycholic Acid Complex; Pectin-Glycocholate Complex; Pectin-Taurocholic Acid Complex; Psyllium; Psillium-Glycocholic Acid Complex; Psyllium-Taurocholic Acid Complex; Psyllium-Taurodeoxycholic Acid Complex; S-Sulfo-L-Cysteine; cysteamine; dephospho-CoA; hypotaurine; phosphopantetheine; pantetheine; 5-methylthioadenosine; AICAR; N-carbamoyl-L-aspartate; 3-ureidopropionate; dCMP; xanthosine-5-phosphate; 3-Methyl-Thio-Propionate; 2-oxoadipate; 3-ureidoisobutyrate; Acetyl-L-Lysine; Acetyl-Threonine; 2-Hydroxyadipic Acid; 19-Hydroxyandrost-4-Ene-3,17-Dione; N-acetylmethionine; lipoxin B4; N-acetyl-L-alanine; N-acetyl-L-asparagine; 5,12,20-TriHETE; N-formimino-L-glutamate; homocarnosine; 20-COOH-LTB4; 20-OH-LTB4; inositol-1-phosphate; N-acetyl-L-aspartate; N-(omega)-hydroxyarginine; saccharopine; Cia-5,8, Tetradecadienoic Acid; threonate; 1-Vaccenoyl-Cholesterol, Cholesterol-Ester (18:1, Delta 11); 1-Linoleoyl-Cholesterol, Cholesterol-Ester (18:2, Delta 9, 12); 1-Gamma-Linolenoyl-Cholesterol, Cholesterol-Ester (18:3, Delta 6, 9, 12); Cholesteryl Arachidonate, Cholesterol-Ester (20:4, Delta 5,8,11,14); 1-Timnodnoyl-Cholesterol, Cholesterol-Ester (20:5, Delta 5,8,11,14,17); Cholesteryl Docosahexanoate, Cholesterol-Ester (22:6, Delta 4,7,10,13,16,19); Acetyl Isoleucine (Chemspider Id: 9964364); N-Acetylleucine; Acetylhomoserine; Phenylacetylglycine_phacgly; N-acetyl-L-glutamate; Glycerol 2-Phosphate; OAA; Phenyllactate; (9E)-tetradecenoic acid; P-Cresol; P-Cresol Sulfate; Alanyl-Arginyl-Cysteine; Alanyl-Arginyl-Glycine; Alanyl-Asparaginyl-Leucine; Alanyl-Glycyl-Lysine; Alanyl-Histidyl-Alanine; Alanyl-Lysine-Threonine; Arginyl-Alanyl-Alanine; Arginyl-Alanine-Phenylalanine; Arginyl-Alanyl-Threonine; Arginyl-Arginine; Arginyl-Arginyl-Lysine; Arginyl-Arginyl-Metheonine; Arginyl-Cystinyl-Glycine; Arginyl-Cystinyl-Serine; Arginyl-Glutamyl-Glutamate; Arginyl-Glutamyl-Proline; Arginyl-Glycyl-Glycine; Arginyl-Histidyl-Threonine; Arginyl-Leucyl-Phenylalanine; Arginyl-Lysyl-Aspartate; Arginyl-Phenylalanine-Arginine; Arginyl-Prolyl-Methionine; Arginyl-Prolyl-Threonine; Arginyl-Seryl-Serine.
Boundary reactions, extracellular, closed by default: Argtyrval; Arginyl-Valyl-Cysteine; Arginyl-Valyl-Tryptophan; Asparaginyl-Asparaginyl-Arginine; Asparaginyl-Cysteinyl-Cysteine; Asparaginyl-Methionyl-Proline; Asparaginyl-Phenylalanyl-Aspartate; Asparaginyl-Phenylalanyl-Cysteine; Asparaginyl-Tyrosyl-Glycine; Asparaginyl-Tyrosyl-Phenylalanine; Asparaginyl-Tyrosyl-Threonine; Asparaginyl-Alanyl-Arginine; Aspartyl-Asparaginyl-Glutamate; Aspartyl-Glutamate; Aspartyl-Glutamyl-Proline; Aspartyl-Glutamyl-Tryptophan; Aspartyl-Histidyl-Cysteine; Aspartyl-Histidyl-Proline; Aspartyl-Lysyl-Glutamate; Aspartyl-Lysyl-Histidine; Aspartyl-Methionyl-Aspartate; Aspartyl-Prolyl-Lysine; Aspartyl-Valyl-Asparagine; Cystyl-Asparaginyl-Methionine; Cystyl-Aspartyl-Phenylalanine; Cystyl-Cysteine; Cystyl-Glutaminyl-Methionine; Cystyl-Glutamyl-Histidine; Cystyl-Glutamyl-Tryptophan; Cystyl-Leucyl-Threonine; Cystyl-Seryl-Methionine; Cystyl-Tyrosyl-Asparagine; Glutaminyl-Asparaginyl-Glutamine; Glutaminyl-Histidyl-Histidine; Glutaminyl-Histidyl-Lysine; Glutaminyl-Lysyl-Lysine; Glutaminyl-Lysyl-Tryptophan; Glutaminyl-Prolyl-Glutamate; Glutaminyl-Tryptophanyl-Glutamate; Glutaminyl-Tyrosyl-Leucine; Glutaminyl-Arginyl-Leucine; Glutaminyl-Asparaginyl-Leucine; Glutamyl-Glutamate; Glutamyl-Isoleucyl-Lysine; Glutamyl-Leucine; Glutamyl-Methionine; Glutamyl-Methioninyl-Histidine; Glutamyl-Threonine; Glutamyl-Threonyl-Lysine; Glutamyl-Tryptophanyl-Alanine; Glycyl-Histidyl-Asparagine; Glycyl-Histidyl-Lysine; Glycyl-Lysyl-Cysteine; Glycyl-Lysyl-Phenylalanine; Glycyl-Tyrosyl-Lysine; Glycyl-Valyl-Histidine; Histidyl-Arginyl-Cysteine; Histidyl-Arginyl-Serine; Histidyl-Aspartate; Histidyl-Cystyl-Cysteine; Histidyl-Glutaminyl-Alanine; Histidyl-Glutamate; Histidyl-Glutamyl-Glutamine; Histidyl-Lysyl-Lysine; Histidyl-Histidyl-Lysine; Histidyl-Lysyl-Alanine; Histidyl-Lysyl-Glutamate; Histidyl-Lysyl-Isoleucine; Histidyl-Lysyl-Threonine; Histidyl-Lysyl-Valine; Histidyl-Methionine; Histidyl-Methionyl-Glutamine; Histidyl-Phenylalanyl-Arginine; Histidyl-Prolyl-Lysine; Histidyl-Tryptophanyl-Histidine; Isoleucyl-Arginyl-Isoleucine; Isoleucyl-Asparaginyl-Histidine; Isolecyl-Aspartate; Isolecyl-Glutaminyl-Glutamate; Isolecyl-Glycyl-Arginine; Isolecyl-Prolyl-Lysine; Isolecyl-Seryl-Arginine; Isolecyl-Tryptophanyl-Tyrosine; Leucyl-Alanyl-Arginine; Leucyl-Asparaginyl-Aspartate; Leucyl-Aspartyl-Lysine; Leucyl-Leucyl-Tryptophan; Leucyl-Proline; Leucyl-Prolyl-Arginine; Leucyl-Seryl-Tryptophan; Leucyl-Tryptophan; Leucyl-Tryptophanyl-Arginine; Leucyl-Tyrosyl-Tyrosine; Leucyl-Valine; Lysyl-Arginyl-Leucine; Lysyl-Cysteinyl-Histidine; Lysyl-Glutaminyl-Phenylalanine; Lysyl-Glutamyl-Glutamate; Lysyl-Lysyl-Lysine; Lysyl-Phenylalanyl-Isoleucine; Lysyl-Tryptophanyl-Arginine; Lysyl-Tyrosyl-Isoleucine; Lysyl-Valyl-Phenylalanine; Lysyl-Valyl-Tryptophan; Methionyl-Arginyl-Leucine; Methionyl-Asparaginyl-Tyrosine; Methionyl-Glutaminyl-Tyrosine; Methionyl-Glycyl-Arginine; Methionyl-Histidyl-Lysine; Methionyl-Methionyl-Isoleucine; Methionyl-Phenylalanyl-Arginine; Methionyl-Tryptophanyl-Phenylalanine; Phenylalanyl-Asparaginyl-Methionine; Phenylalanyl-Aspartate; Phenylalanyl-Glutaminyl-Phenylalanine; Phenylalanyl-Leucine; Phenylalanyl-Leucyl-Aspartate; Phenylalanyl-Leucyl-Histidine; Phenylalanyl-Lysyl-Alanine; Phenylalanyl-Lysyl-Proline; Phenylalanyl-Phenylalanine; Phenylalanyl-Phenylalaninyl-Asparagine; Phenylalanyl-Phenylalaninyl-Threonine; Phenylalanyl-Prolyl-Arginine; Phenylalanyl-Seryl-Tryptophan; Phenylalanyl-Threonyl-Lysine; Phenylalanyl-Tryptophanyl-Leucine; Phenylalanyl-Tyrosine; Phenylalanyl-Tyrosinyl-Glutamine; Phenylalanyl-Tyrosinyl-Lysine; Prolyl-Arginyl-Aspartate; Prolyl-Arginyl-Cysteine; Prolyl-Asparaginyl-Cysteine; Prolyl-Cysteine; Prolyl-Glutaminyl-Proline; Prolyl-Glutamatsyl-Lysine; Prolyl-Histidine; Prolyl-Leucyl-Arginine; Prolyl-Lysyl-Proline; Prolyl-Phenylalanine; Prolyl-Prolyl-Arginine; Prolyl-Prolyl-Proline; Prolyl-Tryptophanyl-Lysine; Prolyl-Tryptophanyl-Threonine; Prolyl-Valyl-Glutamine; Seryl-Arginyl-Alanine; Seryl-Arginyl-Tryptophan; Seryl-Cysteinyl-Arginine; Seryl-Glycyl-Glutamate; Seryl-Lysyl-Histidine.
Boundary reactions, extracellular, closed by default: Seryl-Phenylalanyl-Lysine; Seryl-Tryptophanyl-Histidine; Threonyl-Arginyl-Tyrosine; Threonyl-Asparaginyl-Tyrosine; Threonyl-Glutaminyl-Glutamate; Threonyl-Glutaminyl-Tyrosine; Threonyl-Histidinyl-Histidine; Threonyl-Isoleucyl-Arginine; Threonyl-Methionyl-Arginine; Threonyl-Phenylalanyl-Arginine; Threonyl-Seryl-Arginine; Threonyl-Threonyl-Arginine; Threonyl-Tyrosyl-Methionine; Tryptophanyl-Alanyl-Proline; Tryptophanyl-Arginyl-Alanine; Tryptophanyl-Aspartyl-Aspartate; Tryptophanyl-Glutaminyl-Glutamine; Tryptophanyl-Glutamyl-Glycine; Tryptophanyl-Glutamyl-Leucine; Tryptophanyl-Glutamyl-Proline; Tryptophanyl-Glutamyl-Tyrosine; Tryptophanyl-Glycyl-Leucine; Tryptophanyl-Glycyl-Phenylalanine; Tryptophanyl-Glycyl-Valine; Tryptophanyl-Histidyl-Methionine; Tryptophanyl-Isoleucyl-Lysine; Tryptophanyl-Isoleucyl-Tryptophan; Tryptophanyl-Leucyl-Valine; Tryptophanyl-Lysine; Tryptophanyl-Methionyl-Arginine; Tryptophanyl-Methionyl-Valine; Tryptophanyl-Phenylalanine; Tryptophanyl-Prolyl-Glycine; Tryptophanyl-Prolyl-Leucine; Tryptophanyl-Prolyl-Valine; Tryptophanyl-Seryl-Tyrosine; Tryptophanyl-Threonyl-Glutamate; Tryptophanyl-Threonyl-Isoleucine; Tryptophanyl-Threonyl-Tyrosine; Tryptophanyl-Tyrosyl-Glutamine; Tryptophanyl-Tyrosyl-Tyrosine; Tryptophanyl-Valyl-Aspartate; Tyrosyl-Alanine; Tyrosyl-Alaninyl-Phenylalanine; Tyrosyl-Arginyl-Glutamate; Tyrosyl-Arginyl-Serine; Tyrosyl-Aspartyl-Arginine; Tyrosyl-Cysteinyl-Glycine; Tyrosyl-Cysteinyl-Threonine; Tyrosyl-Glutamate; Tyrosyl-Leucyl-Arginine; Tyrosyl-Phenylalanyl-Tyrosine; Tyrosyl-Threonine; Tyrosyl-Tryptophanyl-Phenylalanine; Tyrosyl-Tyrosine; Tyrosyl-Valyl-Methionine; Valyl-Arginyl-Glycine; Valyl-Histidyl-Asparagine; Valyl-Leucyl-Phenylalanine; Valyl-Lysyl-Tyrosine; Valyl-Phenylalanyl-Arginine; Valyl-Prolyl-Tryptophan; Valyl-Seryl-Arginine; Valyl-Tryptophanyl-Phenylalanine; Valyl-Tryptophanyl-Valine; Valyl-Valine; Tryptophanyl-Glycyl-Aspartate; Hexanoate (N-C6:0); core 4; glcnac-alpha-1,4-core 1; de-Fuc form of PA6 (wo peptide linkage); cis-aconitate; O-methylhippurate; glycogenin G4G4; 5beta-cholestane-3alpha,7alpha,26-triol; 7alpha,12alpha-dihydroxycholest-4-en-3-one; Glycylleucine; Glycyl-Phenylalanine; D-glucarate; maltohexaose; 2-methylbutyrylglycine; 3-methylcrotonoylglycine; N-Acetyl-Tyrosine; Vanil-Lactate; N-Acetylvanilalanine; 2-Methyl-3-Hydroxy-Butyrate; 3-Methyl-Glutaconate; 3-Methyl-Glutarate; Propionyl-Glycine; Mevalonate-Lactone; Tiglyl Glycine; Glutaconate; 3-Hydroxyisovaleric Acid; 3-Hydroxy-Adipate; 3-Hydroxy-Sebacic Acid; 3-Hydoxy-Suberic Acid; 5-Hydroxyhexanoic Acid; 7-Hydroxy-Octanoate; Ethylmalonic Acid; Hexanoyl-Glycine; Methyl-Succinate; Suberyl-Glycine; 7Z,10Z-Hexadecadienoic Acid; (Z,Z,Z)-7,10,13-Hexadecatrienoic Acid; Trans-Delta-2-Heptadecanoic Acid; Trans,Cis,Cis-2,11,14-Eicosatrienoic Acid; 5,8,11,14,17-Eicosapentenoic Acid; isobutyrylglycine; succinate semialdehyde; 16alpha-hydroxydehydroepiandrosterone; 2-hydroxyestradiol-17beta; 2-methoxyestrone; cholesterol-ester-palm; 15-deoxy-prostaglandin J2; tryptamine; N-methylsalsolinol; S-adenosylmethioninamine; apoB100; apoC1; apoC2; apoC3; Dopamine-4-O-Glucuronide; Dopamine-3-O-Glucuronide; 4-S-Glutathionyl-5,6-Dihydroxyindoline; 5-S-Cysteinyldopamine; 5-S-glutathionyl-dopamine; 6,7-dihydroxy-1,2,3,4-tetrahydroisoquinoline; 1,2-dehydrosalsolinol; GD2; GD1a; 5-S-glutathionyl-L-dopa; 5-S-Cysteinylglycine Dopa; 5-S-cysteinyldopa; Galactosyl Glucosyl Ceramide; Ganglioside Gm1; GM1b; GD1b; GT1b; 3-Dehydrochenodeoxychollyc acid; 7oxo-3alpha-hydroxy-5beta-cholan-24-oic acid; 3-Dehydrocholic acid; 3oxo-7alpha,12alpha-Dihydroxy-5beta-cholan-24-oic acid; 3-dehydro-Deoxycholate; 3-dehydro-Lithocholate; Cholic acid-24glucuronide, CA-24G; Cholic acid 3-sulfate; Chenodeoxycholic acid-24glucuronide, CDCA-24G; Chenodeoxycholic acid-3glucuronide, CDCA-3G; Deoxycholic acid-24glucuronide, CDA-24G; Deoxycholic acid-3glucuronide, CDA-3G; Deoxycholic acid 3-sulfate; Glycocholic acid 3-sulfate.
Boundary reactions, extracellular, closed by default: Glycochenodeoxycholic acid 3-sulfate; Glycodeoxycholic acid 3-sulfate; Glycoursodeoxycholic acid 3-sulfate; Hyocholic acid-24glucuronide, HCA-24G; Hyocholic acid-6glucuronide, HCA-6G; Hyodeoxycholic acid-24glucuronide, HDCA-24G; Hyodeoxycholic acid-6glucuronide, HDCA-6G; Hyocholic acid; gamma-Muricholate; Lithocholic acid-24glucuronide, CDCA-24G; Lithocholic acid-3glucuronide, CDCA-3G; Lithocholic acid 3-sulfate; Taurocholic acid 3-sulfate; Taurochenodeoxycholic acid 3-sulfate; Taurodeoxycholic acid 3-sulfate; Taurohyocholic acid; N-(3alpha,6alpha,7alpha-Trihydroxy-5beta-cholan-24-oyl)taurine; Tauroursodeoxycholic acid 3-sulfate; 12-HT or M-VI, 12-hydroxy tacrolimus; 13,31-O-Didesmethyl-tacrolimus; 13-O-desmethyl tacrolimus, 13-DMT or M-I; 1,4-Dihydroxy-midazolam; 13,15-O-didesmethyl tacrolimus; 15,31-O-Didesmethyl-tacrolimus; 15-DMT or M-III, 15-O-desmethyl tacrolimus; 1-hydroxy S-ibuprofen; 1-hydroxy S-ibuprofen-glucuronide; 1'-OH-midazolam-glucuronide; 1'-OH-midazolam; 2-hydroxy-atorvastatin-acid / ortho-hydroxy-atorvastatin acid; 2-hydroxy-atorvastatin-acyl-glucuronide; 2-hydroxy-atorvastatin-lactone / ortho-hydroxy-atorvastatin lactone; 2-hydroxy-atorvastatin-lactone-glucuronide; 2-hydroxy-R-ibuprofen; 2-hydroxy-S-ibuprofen; 2-hydroxy S-ibuprofen-glucuronide; 31-DMT or M-II, 31-O-desmethyl tacrolimus; 3'-alpha,5'beta-dihydroxy-pravastatin / 3'-alpha5'beta6'beta-trihydroxy pravastatin; 3',5'-dihydrodiol-simvastatin-lactone form; 3-hydroxy R-ibuprofen; 3-hydroxy S-ibuprofen; 3-hydroxy S-ibuprofen-glucuronide; 3''-hydroxy-lovastatin acid form; 3'-hydroxy-simvastatin-acid form; 3-alpha-iso-pravastatin; 3-hydroxy-acetaminophen; 4-beta-OH-gliclazide; 4-hydroxy-atorvastatin-acid / para-hydroxy-atorvastatin acid; 4-hydroxy-atorvastatin-lactone / para-hydroxy-atorvastatin lactone; 4-OH-midazolam-glucuronide; 4-OH-midazolam; 3-keto-5,6,-dihydroxy-pravastatin; 5,6-epoxy-3-alpha-iso-pravastatin; 5-hydroxy-fluvastatin; 5-hydroxy-fluvastatin-glucuronide; 6-alpha-OH-gliclazide; 6-beta-OH-gliclazide; 6-beta-OH-gliclazide-glucuronide; 6'-beta-carboxy-simvastatin-acid form; 6-epipravastatin; 6'-beta-hydroxy-lovastatin lactone form; 6'-beta-hydroxy-methyl-simvastatin-acid form; 6'-beta-hydroxy simvastatin acid; 6'-exomethylene-lovastatin-acid form; 6'-exomethylene-lovastatin lactone form; 6-hydroxy-fluvastatin; 6-hydroxy-fluvastatin-glucuronide; 7-alpha-OH-gliclazide; 7-beta-OH-gliclazide; 7-beta-OH-gliclazide-glucuronide; 7-hydroxy-3-alpha-iso-pravastatin; acetaminophen/paracetamol; Acetaminophen glucuronide; acetaminophen-glutathione-conjugate; AM19 (cyclosporine); AM1A4N (cyclosporine); AM1Ac (cyclosporine); AM1A (cyclosporine); AM1AL (cyclosporine); AM1c4N9 (cyclosporine); AM1c9 (cyclosporine); AM1c (cyclosporine); AM1c-glucuronide (cyclosporine); AM1 (cyclosporine); AM4N9 (cyclosporine); AM4N (cyclosporine); AM9 (cyclosporine); atorvastatin-acid; atorvastatin-lactone; R-carboxy ibuprofen; S-carboxy ibuprofen; S-carboxy ibuprofen glucuronide; carboxy-gliclazide; cerivastatin; cerivastatin-M1; cerivastatin-M23; cerivastatin-M24; cyclosporine; cyclosporine-sulphate; cysteine-conjugate-acetaminophen; deoxy-fluvastatin-dinor; N-desisopropyl-fluvastatin; dehydro-gliclazide; desacyl dehydro-pravastatin; 31-O-Desmethyl,19-Hydroxy,37, 39-Epoxy-tacrolimus; fluvastatin; des-isopropyl-dihydro-fluvastatin-tetranor; des-isopropyl-dihydro-fluvastatin-tetranor-glucuronide; glucuronide-conjugate of 3-methoxy-acetaminophen; Gliclazide; glucuronide-thiomethyl-acetaminophen conjugate; ibuprofen-S; ibuprofen acyl glucuronide; 3'-hydroxy-iso-delta-4',5'-hydroxy acid form of lovastatin; Losartan-E3174/ losartan-M6; Losartan; Losartan-N1-glucuronide; Losartan-M1; Losartan-M2; Losartan-M4 (glucuronide derivative); Losartan-M5; Losartan-N2-glucuronide / Losartan-M7; lovastatin lactone form; Midazolam; Midazolam-glucuronide; acetaminophen-mercapturate-conjugate/N-acetyl-cysteine-acetaminophen; Methyl-hydroxy-gliclazide; N-desmethyl-rosuvastatin; acid metabolite of nifedipine; lactone form of nifedipine; Nitropyridine metabolite of nifedipine; hydroxy metabolite of nifedipine; oxypurinol-1-riboside; oxypurinol-7-riboside; des-isoproylpropionic-acid-fluvastatin; pitavastatin; pitavastatin-lactone; pitavastatin-M3; pravastatin; pravastatin glucuronide; rosuvastatin; rosuvastatin-5S-lactone; sulphate-conjugate-3-methoxy-acetaminophen; simvastatin lactone form; simvastatin dihydroxy acid form; sulphate-conjugate of thiomethyl-acetaminophen; sulphate-conjugate-acetaminophen; Tacrolimus; threo-isomer of fluvastain; trans-lactone-fluvastatin; Torasemide; Torasemide-M1.
Boundary reactions, extracellular, closed by default: Torasemide-M3; Torasemide-M5; triol metabolite of pravastatin; thiomethyl-sulphoxide-acetaminophen-glucuronide; thiomethyl-sulphoxide-acetaminophen-sulphate; 1-alpha,25-dihydroxyvitamin D2; 1,2-diacylglycerol-chylomicron pool; fatty acid-chylomicron pool; 1-acylglycerol-chylomicron pool; 1,2-diacylglycerol-VLDL pool; fatty acid-VLDL pool; 1-acylglycerol-VLDL pool; fatty acid-uptake pool; (13Z)-octadecenoic acid; (7Z)-octadecenoic acid; (7Z)-tetradecenoic acid; 7-palmitoleic acid; 9-heptadecylenic acid; carbonate; 20-hydroxy-arachidonate; steroids; xenobiotics; 1,2-diacylglycerol-LD-PC pool; N-formyl-L-glutamate; dehydrocholic acid; omega-muricholic acid; taurohyocholic acid; glycohyocholic acid; glycohyodeoxycholic acid; glycodehydrocholic acid; hyocholic acid; tauro-omega-muricholic acid; taurodehydrocholic acid; tauro-hyodeoxycholic acid.
Boundary reactions, extracellular, both ways: TAG-extraction; propanoate; butyrate; valeric acid; hexanoic acid; octanoic acid; decanoic acid; glucose; linoleate; linolenate; phytanic acid; histidine; isoleucine; leucine; lysine; methionine; phenylalanine; threonine; tryptophan; valine; H2O; O2; HDL; chylomicron remnant; VLDL remnant; LDL remnant; CO2; alanine; asparagine; glutamine; tyrosine; cysteine; arginine; glycine; proline; serine; aspartate; glutamate; Pi; NH3; sulfate; urate; Fe2+; HCO3-; H+; choline; ethanolamine; glycerol; acetate; ornithine; sulfite; methylimidazoleacetic acid; 4-aminobutyrate; dopamine; noradrenaline; 5-hydroxy-L-tryptophan; adrenaline; Fe3+; D-aspartate; D-alanine; ethanol; 5-formyl-THF; lactose; H2S; 1-methylnicotinamide; thiamin-P; biotin; biocytin; keratan sulfate I; keratan sulfate I, degradation product 1; keratan sulfate II (core 2-linked); keratan sulfate II (core 4-linked); chondroitin sulfate A (GalNAc4S-GlcA) proteoglycan; chondroitin sulfate C (GalNAc6S-GlcA) proteoglycan; chondroitin sulfate D (GlcNAc6S-GlcA2S) proteoglycan; chondroitin sulfate E (GalNAc4,6diS-GlcA) proteoglycan; hyaluronate; de-Fuc form of PA6; PA6; n2m2nmasn; sialyl-Tn antigen; disialyl-T antigen; estradiol-17beta 3-glucuronide; sarcosine; acetoacetate; pyruvate; (R)-3-hydroxybutanoate; L-lactate; D-lactate; mannose; xylitol; fructose; galactose; ADP-ribose; nicotinate; riboflavin; pyridoxine; pantothenate; folate; retinol; iodide; nitrite; chloride; alpha-tocopherol; alpha-tocotrienol; gamma-tocopherol; ITP; dITP; ascorbate; thiamin; hydrogen-cyanide; homoserine; leukotriene F4; oxalate; lipoic acid; glucosamine; selenate; 2-acetyl-1-alkyl-sn-glycero-3-phosphocholine; 1-organyl-2-lyso-sn-glycero-3-phosphocholine; citrulline; D-xylose; glycophosphatidylinositol-(GPI)-anchored-protein-precursor; 13-cis-retinoyl-glucuronide; 24R,25-dihyoxyvitamin D2; 25-hydroxyvitamin D2; calcidiol; 2-hydroxybutyrate; 2-methylcitrate; 3,4-dihydroxyphenylethyleneglycol; L-dopa; cGMP; L-3-amino-isobutanoate; D-3-amino-isobutanoate; 4-hydroxy-debrisoquine; 4-hydroxyphenylacetate; isocaproic-aldehyde; 4-pyridoxate; 5-alpha-dihydrotestosterone; 5alpha-dihydrotestosterone-sulfate; pentaglutamyl-folate(DHF); 5-hydroxy-omeprazole; 5-methyl-THF; hexaglutamyl-folate(DHF); heptaglutamyl-folate(DHF); L-arabitol; acetaldehyde; acetone; disialylgalactosylgloboside; VI3NeuAc-nLc6Cer; adenine.
Boundary reactions, extracellular, both ways: adenosine; ADP; ADP-ribose-2-phosphate; etiocholan-3alpha-ol-17-one 3-glucuronide; AKG; beta-alanine; aldosterone; AMP; androsterone; androsterone-glucuronide; antipyrine; 20alpha-hydroxy-4-pregnen-3-one; aquacob(III)alamin; L-arabinose; bilirubin-bisglucuronoside; bilirubin; cAMP; beta-carotene; (-)-trans-carveol; cys-gly; cholate; glycocholate; taurocholate; glycochenodeoxycholate; taurochenodeoxycholate; cholesterol; citrate; CMP; CO; creatine; cytosine; L-carnitine; cortisol; corticosterone; cytidine; deoxycytidine; deoxyadenosine; debrisoquin; deoxyguanosine; dehydroascorbic acid; dehydroepiandrosterone sulfate; dihydrofolate; deoxyinosine; edaravone; 2,6-dimethylheptanoyl-carnitine; dopamine-3-O-sulfate; deoxyribose; deoxyuridine; estradiol-17beta; estrone 3-sulfate; formate; glycolipid; fucacgalfucgalacglcgalgluside heparan sulfate; IV3Neu5Ac,III4Fuc-Lc4Cer; fucgalfucgalacglcgalgluside heparan sulfate; 6-deoxy-L-galactose; globoside; GD1c; GDP; betaine; glycerate; GMP; GP1calpha; GQ1balpha; guanosine; GSSG; GSH; GTP; H2O2; hypoxanthine; IMP; inositol; inosine; cystine; leukotriene B4; leukotriene C4; LTD4; leukotriene E4; limonene; methanol; L-metanephrine; 3-mercaptolactate-cysteine-disulfide; methylglyoxal; NAD+; NADP+; nicotinamide; NO; norepinephrine sulfate; O2-; 9-O-acetylated-GD3; 9-O-acetylated-GT3; omeprazole; phenylacetylglutamine; progesterone; prostaglandin D2; prostaglandin E1; prostaglandin E2; prostaglandin F2alpha; pyridoxamine; pyridoxal; ribitol; retinoate; retinoyl-glucuronide; ribose; sphinganine-1-phosphate; sphingosine-1-phosphate; serotonin; succinate; sucrose; D-tagatose; taurine; thiocyanate; THF; thymidine; thyroxine; triiodothyronine; testosterone; thiosulfate; thromboxane A2; UDP; UMP; uracil; urea; uridine; UTP; vitamin D2; vitamin D3; XTP; estriol; etiocholanolone; D-ornithine; D-arginine; ADP-glucose; ADP-mannose; D-ribulose; creatinine; glucose-1,6-bisphosphate; L-iduronic acid; D-glucitol; N-acetyl-D-mannosamine; orotate; pyridoxal-phosphate; xanthurenate; homovanillate; G00040; V3(NeuAc)2-Gb5Cer; coproporphyrin I; coproporphyrin III; gpi_sig; dgpi_prot heparan sulfate.
Boundary reactions, extracellular, both ways: dem2emgacpail_prot heparan sulfate; 3-deoxy-D-glycero-D-galacto-2-nonulosonic acid; mem2emgacpail_prot heparan sulfate; m3gacpail_prot heparan sulfate; spermine; dolichol; glycogen; adrenic acid; eicosanoate; arachidonate; ATP; DPA; DHA; 1,2-diacylglycerol-LD-TAG pool; dihomo-gamma-linolenate; omega-3-arachidonic acid; elaidate; Leb Glycolipid; (S)-Glycerate; palmitate; palmitolate; cerotic acid; histamine; margaric acid; lignocerate; gamma-linolenate; 2-lysolecithin pool; 1-acylglycerol-3P pool; nervonic acid; stearate; oleate; PC-LD pool; PG-CL pool; Phytanate; PS-LD pool; pentadecylic acid; retinyl-ester; stearidonic acid; TAG-VLDL pool; (6Z,9Z,12Z,15Z,18Z,21Z)-THA; (9Z,12Z,15Z,18Z,21Z)-TPA; (6Z,9Z,12Z,15Z,18Z)-TPA; (9Z,12Z,15Z,18Z)-TTA; EPA; myristic acid; cis-vaccenic acid; cholesterol-ester pool; cholest-5-ene-3beta,7alpha,24(S)-triol; 4-aminobutanal; CTP; dGMP; dGTP; DHAP; FAD; formaldehyde; glucose-1-phosphate; 3-ketolactose; uroporphyrinogen I; coproporphyrinogen I; GM2; PRPP; UDP-glucose; CDP; apoA1; chitobiose; Chenodeoxycholate; taurolithocholate; glycolithocholate; tauroursodeoxycholate; glycoursodeoxycholate; sulfochenodeoxycholate; lithocholate; ursodeoxycholate; sulfoglycolithocholate; sulfotaurolithocholate; reverse triiodthyronine; prostaglandin A1; prostaglandin A2; prostaglandin B2; prostaglandin E3; prostaglandin F1alpha; malonyl-CoA; eicosanoyl-CoA; CoA; 3-oxodocosanoyl-CoA; hypothiocyanite; Cyanosulfurous Acid Anion; Cyanate; nitryl-chloride; gamma-CEHC-glucuronide; gamma-carboxyethyl-hydroxychroman; ceramide pool; hepoxilin A3; 3-Hydroxy Butyryl Carnitine; 3-Hydroxydodecanoylcarnitine; 3-Hydroxydecanoylcarnitine; 3-Hydroxyhexadecenoylcarnitine; 3-Hydroxyhexadecanoylcarnitine; 3-Hydroxy-Isovaleryl Carnitine; 3-Hydroxyoctadecadienoylcarnitine; 3-Hydroxyoctadecanoyl Carnitine; 3-Hydroxy-Tetradecanoyl Carnitine; 3-Hydroxy Tetradecenoyl-7-Carnitine; 3-Hydroxy Trans7,10-Hexadecadienoyl Carnitine; 3-Hydroxy Trans5,8Tetradecadienoyl Carnitine; Decanoyl Carnitine; Sebacoyl Carnitine; Dodecanedioyl Carnitine; Hexadecanedioic Acid Mono-L-Carnitine Ester; O-butanoylcarnitine; Tiglyl Carnitine; Glutaryl Carnitine; Hexanoyl Carnitine; Adipoyl Carnitine; L-octanoylcarnitine; Suberyl Carnitine; cis-erucic acid; behenic acid; Docosanedioicacid; Isovaleryl Carnitine; trans-4-hydroxy-L-proline; carnosine; 3alpha,12alpha-dihydroxy-5beta-cholanate; Glycylsarcosine; taurodeoxycholate; FMN; ubiquinone; ubiquinol; 4-hydroxyphenylpyruvate; 3-methyl-2-oxobutyrate; 2-oxo-3-methylvalerate; 4-methyl-2-oxopentanoate; 5-oxoproline; SAH; anthranilate; 2-phospho-D-glycerate; 5-hydroxyindoleacetate; phosphocholine; L-cystathionine; dimethylglycine; ethanolamine-phosphate; sn-glycerol-3-PC; glyceraldehyde; guanidinoacetate; homocysteine; isocitrate; 4-hydroxy-2-quinolinecarboxylic acid; L-2-aminoadipate; kynurenine; PEP.
Boundary reactions, extracellular, both ways: quinolinate; xanthosine; 3-phospho-D-glycerate; 3-hydroxyanthranilate; UDP-glucuronate; 3-hydroxy-L-kynurenine; nicotinate ribonucleotide; orotidine-5-phosphate; sn-glycerol-3-phosphate; argininosuccinate; O-acetylcarnitine; O-propanoylcarnitine; (6Z,9Z)-octadecadienoylcarnitine; octadecenoylcarnitine(5); stearoylcarnitine; L-palmitoylcarnitine; palmitoleoyl-carnitine; 8,9-EET; 12(S)-HPETE; 15(S)-HPETE; 15-Keto-Prostaglandin F2A; 21-hydroxypregnenolone; 4-hydroxyphenyllactate; 3-hydroxyisobutyrate; hydracrylate; 3-(3-Hydroxy-Phenyl)Propionate Hydroxy Derivative Glucuronide; 3-Methylhistidine; 4-acetamidobutanoate; gamma-butyrobetaine; dihydrothymine; 5,6-Dihydrouracil; 5(S)-HPETE; provitamin D3; Acetyl-Glycine; N-acetylornithine; Adipic Acid; SAM; biliverdin; (S)-2-aminobutanoate; 13(S)-HPODE; 5(S)-HETE; prostaglandin J2; lipoxin A4; anandamide; 5,6-EET; 11,12-EET; 14,15-EET; 9(10)-EpOME; 12(13)-EpOME; 6-oxo-prostaglandin F1alpha; beta-hydroxy-beta-methylbutyrate; 3-O-methyldopa; 6-trans-LTB4; 15(S)-HETrE; 15-deoxy-PGD2; androsterone sulfate; 15(S)-HEPE; leukotriene B5; 14,15-DiHETE; cortisone; Dodecanedioic Acid; (9E)-octadecenoylcarnitine; methylmalonate; Hexadecanediocacid; homogentisate; Homocitrulline; hexanoyl-CoA; linoleic-carnitine; L-pipecolate; (R)-mevalonate; L-hydroxylysine; Sebacicacid; Suberic Acid; N6,N6,N6-trimethyl-L-lysine; tetradecenoylcarnitine(5); thromboxane B2; urocanate; 10-HETE; 3-(3-Hydroxy-Phenyl)Propionate; 3-methoxytyramine; 5-aminolevulinate; D-Arabitol; allantoin; cis-gondoic acid; lauric acid; glycolate; L-cysteate; phenylacetate; 3-phosphoserine; hippurate; benzoate; normetanephrine; 16alpha-hydroxyestrone; retinal; maltotetraose; L-Prolinylglycine; dihydrobiopterin; tetrahydrobiopterin; Prolyl-Histidyl-Tyrosine; SM pool; L-Homocystine; F1alpha; N-acetylgalactosamine; N-acetylneuraminate; creatine-phosphate; azelaic acid; 3alpha,7alpha-dihydroxy-5beta-cholestanate; 3alpha,7alpha,12alpha-trihydroxy-5beta-cholestanate; 7alpha-hydroxycholest-4-en-3-one; 7-Ketolithocholate; 2-oxobutyrate; D-gluconic acid; fumarate; Glycylproline; malate; PPi; indoleacetate; NH4+; galactitol; glucuronate; putrescine; spermidine; xanthine; 4-hydroxybenzoate; 3,4-dihydroxyphenylacetate; phenylpyruvate; tyramine; 2-hydroxyphenylacetate; lanosterol; vanillylmandelate; glyoxalate; isovalerylglycine; Succinylacetone; 2-Hydroxy-3-Methyl-Valerate; 2-Hydroxy-Isovalerate; 2-Methyl-3-Hydroxy-Valerate; 3-Hydroxy-3-Methyl-Glutarate; 3-Hydroxy-Glutarate; 4-Hydroxy-Butyrate; N-acetyl-L-cysteine; 4-coumarate; 15(R)-HEPE; ecgonine-methyl ester; 12-hydroxy-arachidonate; 18-hydroxy-arachidonate; squalene; 5-guanidino-2-oxopentanoate; 4-androstene-3,17-dione; dehydroepiandrosterone; 5alpha-androstane-3,17-dione.
Boundary reactions, extracellular, both ways: 5alpha-androstane-3alpha,17beta-diol; estrone; 2-hydroxyestrone; 2-methoxyestradiol-17beta; 21-hydroxyallopregnanolone; 11-deoxycortisol; 11-deoxycorticosterone; pregnenolone; allopregnanolone; 17alpha-hydroxyprogesterone; 17alpha-hydroxypregnenolone; 5alpha-pregnane-3,20-dione; pregnenolone sulfate; 17alpha-hydroxypregnenolone sulfate; 24-hydroxycholesterol; 26-hydroxycholesterol; 25-hydroxycholesterol; desmosterol; cholesterol-sulfate; 3-iodo-L-tyrosine; 3,5-diiodo-L-tyrosine; 13-cis-retinoate; 9-cis-retinoate; 2,5-dihydroxybenzoate; 3,4-dihydroxymandelate; formyl-N-acetyl-5-methoxykynurenamine; peroxynitrite; (18R)-HEPE; 5(S)-HEPE; 5,15-DiHETE; 11-dehydro-thromboxane B2; 4-hydroxy-2-nonenal; homocysteine-thiolactone; gamma-glutamyl-cysteine; N8-acetylspermidine; 5-methoxytryptophol; melatonin; 6-hydroxymelatonin; picolinic acid; salsolinol; uroporphyrin I; N-methylhistamine; porphobilinogen; 1,3-diaminopropane; methylamine; propane-1,2-diol; L-xylulose; D-xylulose; malonic-dialdehyde; sphingosine; hexadecenoylcarnitine(9); imidazole-4-acetate; 5-hydroxytryptophol; 5,10-methylene-THF; protoporphyrin; aminoacetone; quinonoid dihydrobiopterin; sphinganine; selenomethionine; N1-acetylspermidine; calcitriol; pristanic acid; 12,13-hydroxyoctadec-9(z)-enoate; 9,10-hydroxyoctadec-12(Z)-enoate; fructose-1,6-bisphosphate; cocaine; 5-amino-2-oxopentanoic acid; apoE; Dopamine 4-O-Sulphate; GD3; glucosylceramide pool; GM3; CMP-N-acetylneuraminate; 3,4-Dihydroxyphenylethanol; PI pool; 12(S)-HHT; GA1; NADH; Ursodeoxycholic acid 3-sulfate; 3'-S-hydroxy-pravastatin; 3'-S-hydroxy-pravastatin-tetranor; allopurinol; ibuprofen-R; oxypurinol; taurine conjugate of S-ibuprofen; 2-arachidonoylglycerol; TAG-chylomicron pool; (10Z)-heptadecenoic acid; (11Z,14Z)-eicosadienoic acid; (11Z,14Z,17Z)-eicosatrienoic acid; (13Z)-eicosenoic acid; (13Z,16Z)-docosadienoic acid; 10,13,16,19-docosatetraenoic acid; 10,13,16-docosatriynoic acid; 12,15,18,21-tetracosatetraenoic acid; 13,16,19-docosatrienoic acid; 8,11-eicosadienoic acid; 9-eicosenoic acid; cis-cetoleic acid; henicosanoic acid; mead acid; nonadecylic acid; physeteric acid; tricosanoic acid; tridecylic acid; ximenic acid; bile-PC pool; retinyl palmitate; biomass; chenodiol; LacCer pool; arachidonate derivatives.